Biosynthesis of ansamycins in Rhizobium tropici CIAT 899
Subsystem of Path2Models BMID000000142381, a genome-scale metabolic model of Rhizobium tropici CIAT 899. It holds 1 reaction and 3 genes.
The model assigns no subsystems; reactions are grouped by the KEGG pathway of their KEGG reaction, so a group may be only a fragment of its pathway. Arrows are two-way because the pipeline did not curate directions.

1. sedoheptulose-7-phosphate:D-glyceraldehyde-3-phosphate glycolaldehydetransferase (MNXR60191_i), EC 2.2.1.-, 2.2.1.1
   sedoheptulose 7-phosphate(2-) + 1-deoxy-1-imino-D-erythrose 4-phosphate ⇌ 3-amino-3-deoxy-D-fructose 6-phosphate + D-ribose 5-phosphate  (intracellular)
   Genes: RTCIAT899_CH14790 or RTCIAT899_PC06420 or RTCIAT899_PC06425

Genes: RTCIAT899_CH14790, RTCIAT899_PC06420, RTCIAT899_PC06425